One subsystem of Model Exported from COBRA Toolbox (emilpaulitz/PCM), a genome-scale metabolic model of an organism or community that the file does not name: 25 reactions.

Boundary reactions, cytosol, closed by default: Acetate; Adenosine 5-monophosphate; Coenzyme A; (R)-N6-dihydrolipoyl-L-lysyl-(protein); beta-D-glucose 6-phosphate; Guanosine diphosphate; Guanosine triphosphate; Glutamate; Nicotinamide adenine dinucleotide; D-Ribose; Uracil; tRNA(Glu).

Boundary reactions, cytosol, enters the system: CO2, carbon dioxide; Cytidine triphosphate; H+, proton; H2O, water; Hydrosulfide; Magnesium_cation; Nitrite; [GP0101] PC(16:0/18:2(9Z,12Z)); [GP0101] PC(18:1(9Z)_18:2(9Z,12Z)); [GP0101] PC(18:2(9Z,12Z)/18:2(9Z,12Z)); Sulfate; S-Adenosylmethionine.

Boundary reactions, chloroplast, enters the system: Photon.

Subsystem: import